Reactions with no subsystem in Homo sapiens (part 82 of 103)
Subsystem of ecHuman-isozyme (HanhanXioyoge/ECOMAP), a genome-scale metabolic model of Homo sapiens. It holds 23914 reactions and 2328 genes.

18640. MAR07436_EXP_2, EC 2.4.1.41
   [protein]-L-serine + UDP-N-acetyl-D-galactosamine → H+ + Tn-antigen + UDP  (Golgi apparatus)
   Genes: GALNT7

18641. MAR07436_EXP_3, EC 2.4.1.41
   [protein]-L-serine + UDP-N-acetyl-D-galactosamine → H+ + Tn-antigen + UDP  (Golgi apparatus)
   Genes: GALNT18

18642. MAR07436_EXP_4, EC 2.4.1.41
   [protein]-L-serine + UDP-N-acetyl-D-galactosamine → H+ + Tn-antigen + UDP  (Golgi apparatus)
   Genes: GALNT3

18643. MAR07436_EXP_5, EC 2.4.1.41
   [protein]-L-serine + UDP-N-acetyl-D-galactosamine → H+ + Tn-antigen + UDP  (Golgi apparatus)
   Genes: GALNT12

18644. MAR07436_EXP_6, EC 2.4.1.41
   [protein]-L-serine + UDP-N-acetyl-D-galactosamine → H+ + Tn-antigen + UDP  (Golgi apparatus)
   Genes: GALNT8

18645. MAR07436_EXP_7, EC 2.4.1.41
   [protein]-L-serine + UDP-N-acetyl-D-galactosamine → H+ + Tn-antigen + UDP  (Golgi apparatus)
   Genes: GALNT15

18646. MAR07436_EXP_8, EC 2.4.1.41
   [protein]-L-serine + UDP-N-acetyl-D-galactosamine → H+ + Tn-antigen + UDP  (Golgi apparatus)
   Genes: GALNT5

18647. MAR07436_EXP_9, EC 2.4.1.41
   [protein]-L-serine + UDP-N-acetyl-D-galactosamine → H+ + Tn-antigen + UDP  (Golgi apparatus)
   Genes: GALNT6

18648. Binding of Psyllium with Taurodeoxycholate
   taurodeoxycholate + Psyllium → Psyllium-Taurodeoxycholic Acid Complex  (extracellular)

18649. MAR07455, EC 3.1.6.4, 3.2.1.18, 3.2.1.23, 3.4.16.5
   H2O + keratan sulfate II (core 2-linked) → keratan sulfate II (core 2-linked), degradation product 1 + N-acetylneuraminate  (lysosome)
   Genes: CTSA and GALNS and GLB1 and NEU1

18650. MAR07456, EC 3.1.6.4, 3.2.1.18, 3.2.1.23, 3.4.16.5
   H2O + keratan sulfate II (core 2-linked), degradation product 1 → H+ + keratan sulfate II (core 2-linked), degradation product 2 + sulfate  (lysosome)
   Genes: CTSA and GALNS and GLB1 and NEU1

18651. MAR07457, EC 3.1.6.4, 3.2.1.18, 3.2.1.23, 3.4.16.5
   2 H2O + keratan sulfate II (core 2-linked), degradation product 2 → 2 galactose + keratan sulfate II (core 2-linked), degradation product 3  (lysosome)
   Genes: CTSA and GALNS and GLB1 and NEU1

18652. MAR07458, EC 3.1.6.14
   H2O + keratan sulfate II (core 2-linked), degradation product 3 → H+ + keratan sulfate II (core 2-linked), degradation product 4 + sulfate  (lysosome)
   Genes: GNS

18653. MAR07460_EXP_1, EC 3.2.1.52
   H2O + keratan sulfate II (core 2-linked), degradation product 4 → keratan sulfate II (core 2-linked), degradation product 5 + N-acetylglucosamine  (lysosome)
   Genes: HEXB

18654. MAR07461, EC 3.1.6.4, 3.2.1.18, 3.2.1.23, 3.4.16.5
   H2O + keratan sulfate II (core 2-linked), degradation product 5 → galactose + keratan sulfate II (core 2-linked), degradation product 6  (lysosome)
   Genes: CTSA and GALNS and GLB1 and NEU1

18655. MAR07462_EXP_1, EC 3.2.1.52
   2 H2O + keratan sulfate II (core 2-linked), degradation product 6 → H+ + keratan sulfate II (core 2-linked), degradation product 8 + N-acetylglucosamine + sulfate  (lysosome)
   Genes: HEXB

18656. MAR07465, EC 3.1.6.4, 3.2.1.18, 3.2.1.23, 3.4.16.5
   H2O + keratan sulfate II (core 2-linked), degradation product 8 → galactose + keratan sulfate II (core 2-linked), degradation product 9  (lysosome)
   Genes: CTSA and GALNS and GLB1 and NEU1

18657. MAR07466_EXP_1, EC 3.2.1.52
   H2O + keratan sulfate II (core 2-linked), degradation product 9 → F1alpha + N-acetylglucosamine  (lysosome)
   Genes: HEXB

18658. MAR07467, EC 3.1.6.4, 3.2.1.18, 3.2.1.23, 3.4.16.5
   F1alpha + H2O → core 6 + galactose  (lysosome)
   Genes: CTSA and GALNS and GLB1 and NEU1

18659. MAR07468
   core 6 + H2O → N-acetylglucosamine + Tn-antigen  (lysosome)

18660. N-Acetylgalactosaminidase, Alpha-, EC 3.2.1.49
   H+ + Tn-antigen + UDP → UDP-N-acetyl-D-galactosamine + Protein-Linked Serine Or Threonine Residue (O-Glycosylation Site)  (lysosome)
   Genes: NAGA

18661. MAR00806, EC 2.4.1.79
   globotriaosylceramide + UDP-N-acetyl-D-galactosamine → globoside + H+ + UDP  (lysosome)
   Genes: B3GALNT1

18662. MAR00808_EXP_1, EC 3.2.1.52
   globoside + H2O → globotriaosylceramide + N-acetylgalactosamine  (lysosome)
   Genes: HEXB

18663. MAR00804_EXP_1, EC 3.2.1.52
   globotriaosylceramide + H2O → galactose + LacCer pool  (lysosome)
   Genes: HEXB

18664. MAR00804_EXP_2, EC 3.2.1.52
   globotriaosylceramide + H2O → galactose + LacCer pool  (lysosome)
   Genes: HEXD

18665. MAR00804_EXP_3, EC 3.2.1.52
   globotriaosylceramide + H2O → galactose + LacCer pool  (lysosome)
   Genes: HEXA

18666. Alpha-Galactosidase, Lysosomal
   globotriaosylceramide + H2O → galactose + Galactosyl Glucosyl Ceramide  (lysosome)
   Genes: GLA and PSAP

18667. MAR00808_EXP_2, EC 3.2.1.52
   globoside + H2O → globotriaosylceramide + N-acetylgalactosamine  (lysosome)
   Genes: HEXD

18668. MAR00808_EXP_3, EC 3.2.1.52
   globoside + H2O → globotriaosylceramide + N-acetylgalactosamine  (lysosome)
   Genes: HEXA

18669. MAR07469, EC 3.2.1.49
   H+ + Tn-antigen + UDP → [protein]-L-serine + UDP-N-acetyl-D-galactosamine  (lysosome)
   Genes: NAGA

18670. MAR07466_EXP_2, EC 3.2.1.52
   H2O + keratan sulfate II (core 2-linked), degradation product 9 → F1alpha + N-acetylglucosamine  (lysosome)
   Genes: HEXD

18671. MAR07466_EXP_3, EC 3.2.1.52
   H2O + keratan sulfate II (core 2-linked), degradation product 9 → F1alpha + N-acetylglucosamine  (lysosome)
   Genes: HEXA

18672. MAR07462_EXP_2, EC 3.2.1.52
   2 H2O + keratan sulfate II (core 2-linked), degradation product 6 → H+ + keratan sulfate II (core 2-linked), degradation product 8 + N-acetylglucosamine + sulfate  (lysosome)
   Genes: HEXD

18673. MAR07462_EXP_3, EC 3.2.1.52
   2 H2O + keratan sulfate II (core 2-linked), degradation product 6 → H+ + keratan sulfate II (core 2-linked), degradation product 8 + N-acetylglucosamine + sulfate  (lysosome)
   Genes: HEXA

18674. MAR07463, EC 3.1.6.14
   H2O + keratan sulfate II (core 2-linked), degradation product 6 → H+ + keratan sulfate II (core 2-linked), degradation product 7 + sulfate  (lysosome)
   Genes: GNS

18675. MAR07464_EXP_1, EC 3.2.1.52
   H2O + keratan sulfate II (core 2-linked), degradation product 7 → keratan sulfate II (core 2-linked), degradation product 8 + N-acetylglucosamine  (lysosome)
   Genes: HEXB

18676. MAR07464_EXP_2, EC 3.2.1.52
   H2O + keratan sulfate II (core 2-linked), degradation product 7 → keratan sulfate II (core 2-linked), degradation product 8 + N-acetylglucosamine  (lysosome)
   Genes: HEXD

18677. MAR07464_EXP_3, EC 3.2.1.52
   H2O + keratan sulfate II (core 2-linked), degradation product 7 → keratan sulfate II (core 2-linked), degradation product 8 + N-acetylglucosamine  (lysosome)
   Genes: HEXA

18678. MAR07460_EXP_2, EC 3.2.1.52
   H2O + keratan sulfate II (core 2-linked), degradation product 4 → keratan sulfate II (core 2-linked), degradation product 5 + N-acetylglucosamine  (lysosome)
   Genes: HEXD

18679. MAR07460_EXP_3, EC 3.2.1.52
   H2O + keratan sulfate II (core 2-linked), degradation product 4 → keratan sulfate II (core 2-linked), degradation product 5 + N-acetylglucosamine  (lysosome)
   Genes: HEXA

18680. MAR07459_EXP_1, EC 3.2.1.52
   2 H2O + keratan sulfate II (core 2-linked), degradation product 3 → H+ + keratan sulfate II (core 2-linked), degradation product 5 + N-acetylglucosamine + sulfate  (lysosome)
   Genes: HEXB

18681. MAR07459_EXP_2, EC 3.2.1.52
   2 H2O + keratan sulfate II (core 2-linked), degradation product 3 → H+ + keratan sulfate II (core 2-linked), degradation product 5 + N-acetylglucosamine + sulfate  (lysosome)
   Genes: HEXD

18682. MAR07459_EXP_3, EC 3.2.1.52
   2 H2O + keratan sulfate II (core 2-linked), degradation product 3 → H+ + keratan sulfate II (core 2-linked), degradation product 5 + N-acetylglucosamine + sulfate  (lysosome)
   Genes: HEXA

18683. MAR07484, EC 3.1.6.4, 3.2.1.18, 3.2.1.23, 3.4.16.5
   H2O + keratan sulfate II (core 4-linked) → keratan sulfate II (core 4-linked), degradation product 1 + N-acetylneuraminate  (lysosome)
   Genes: CTSA and GALNS and GLB1 and NEU1

18684. MAR07485, EC 3.1.6.4, 3.2.1.18, 3.2.1.23, 3.4.16.5
   H2O + keratan sulfate II (core 4-linked), degradation product 1 → H+ + keratan sulfate II (core 4-linked), degradation product 2 + sulfate  (lysosome)
   Genes: CTSA and GALNS and GLB1 and NEU1

18685. MAR07486, EC 3.1.6.4, 3.2.1.18, 3.2.1.23, 3.4.16.5
   2 H2O + keratan sulfate II (core 4-linked), degradation product 2 → 2 galactose + keratan sulfate II (core 4-linked), degradation product 3  (lysosome)
   Genes: CTSA and GALNS and GLB1 and NEU1

18686. MAR07487, EC 3.1.6.14
   H2O + keratan sulfate II (core 4-linked), degradation product 3 → H+ + keratan sulfate II (core 4-linked), degradation product 4 + sulfate  (lysosome)
   Genes: GNS

18687. MAR07489_EXP_1, EC 3.2.1.52
   2 H2O + keratan sulfate II (core 4-linked), degradation product 4 → keratan sulfate II (core 2-linked), degradation product 5 + 2 N-acetylglucosamine  (lysosome)
   Genes: HEXB

18688. MAR07489_EXP_2, EC 3.2.1.52
   2 H2O + keratan sulfate II (core 4-linked), degradation product 4 → keratan sulfate II (core 2-linked), degradation product 5 + 2 N-acetylglucosamine  (lysosome)
   Genes: HEXD

18689. MAR07489_EXP_3, EC 3.2.1.52
   2 H2O + keratan sulfate II (core 4-linked), degradation product 4 → keratan sulfate II (core 2-linked), degradation product 5 + 2 N-acetylglucosamine  (lysosome)
   Genes: HEXA

18690. MAR07488_EXP_1, EC 3.2.1.52
   3 H2O + keratan sulfate II (core 4-linked), degradation product 3 → H+ + keratan sulfate II (core 2-linked), degradation product 5 + 2 N-acetylglucosamine + sulfate  (lysosome)
   Genes: HEXB

18691. MAR07488_EXP_2, EC 3.2.1.52
   3 H2O + keratan sulfate II (core 4-linked), degradation product 3 → H+ + keratan sulfate II (core 2-linked), degradation product 5 + 2 N-acetylglucosamine + sulfate  (lysosome)
   Genes: HEXD

18692. MAR07488_EXP_3, EC 3.2.1.52
   3 H2O + keratan sulfate II (core 4-linked), degradation product 3 → H+ + keratan sulfate II (core 2-linked), degradation product 5 + 2 N-acetylglucosamine + sulfate  (lysosome)
   Genes: HEXA

18693. MAR07501
   chondroitin sulfate A (GalNAc4S-GlcA) proteoglycan + H2O → [protein]-L-serine + chondroitin sulfate A (GalNAc4S-GlcA), free chain  (lysosome)

18694. MAR07502, EC 3.1.6.12
   chondroitin sulfate A (GalNAc4S-GlcA), free chain + H2O → chondroitin sulfate A (GalNAc4S-GlcA), degradation product 1 + H+ + sulfate  (lysosome)
   Genes: ARSB

18695. MAR07504_EXP_1, EC 3.2.1.52
   chondroitin sulfate A (GalNAc4S-GlcA), degradation product 1 + H2O → chondroitin sulfate A (GalNAc4S-GlcA), degradation product 2 + N-acetylgalactosamine  (lysosome)
   Genes: HEXB

18696. MAR07505_EXP_1, EC 3.2.1.31
   chondroitin sulfate A (GalNAc4S-GlcA), degradation product 2 + H2O → chondroitin sulfate A (GalNAc4S-GlcA), degradation product 3 + glucuronate  (lysosome)
   Genes: KL

18697. MAR07506, EC 3.1.6.12
   chondroitin sulfate A (GalNAc4S-GlcA), degradation product 3 + H2O → chondroitin sulfate A (GalNAc4S-GlcA), degradation product 4 + H+ + sulfate  (lysosome)
   Genes: ARSB

18698. MAR07507_EXP_1, EC 3.2.1.35, 3.2.1.52
   chondroitin sulfate A (GalNAc4S-GlcA), degradation product 4 + H2O → chondroitin sulfate A (GalNAc4S-GlcA), degradation product 5 + N-acetylgalactosamine  (lysosome)
   Genes: HEXB

18699. MAR07508
   chondroitin sulfate A (GalNAc4S-GlcA), degradation product 5 + 4 H2O → D-xylose + 2 galactose + glucuronate + H+ + sulfate  (lysosome)

18700. MAR07507_EXP_2, EC 3.2.1.35, 3.2.1.52
   chondroitin sulfate A (GalNAc4S-GlcA), degradation product 4 + H2O → chondroitin sulfate A (GalNAc4S-GlcA), degradation product 5 + N-acetylgalactosamine  (lysosome)
   Genes: HYAL2

18701. MAR07507_EXP_3, EC 3.2.1.35, 3.2.1.52
   chondroitin sulfate A (GalNAc4S-GlcA), degradation product 4 + H2O → chondroitin sulfate A (GalNAc4S-GlcA), degradation product 5 + N-acetylgalactosamine  (lysosome)
   Genes: HYAL4

18702. MAR07507_EXP_4, EC 3.2.1.35, 3.2.1.52
   chondroitin sulfate A (GalNAc4S-GlcA), degradation product 4 + H2O → chondroitin sulfate A (GalNAc4S-GlcA), degradation product 5 + N-acetylgalactosamine  (lysosome)
   Genes: SPAM1

18703. MAR07507_EXP_5, EC 3.2.1.35, 3.2.1.52
   chondroitin sulfate A (GalNAc4S-GlcA), degradation product 4 + H2O → chondroitin sulfate A (GalNAc4S-GlcA), degradation product 5 + N-acetylgalactosamine  (lysosome)
   Genes: HYAL1

18704. MAR07507_EXP_6, EC 3.2.1.35, 3.2.1.52
   chondroitin sulfate A (GalNAc4S-GlcA), degradation product 4 + H2O → chondroitin sulfate A (GalNAc4S-GlcA), degradation product 5 + N-acetylgalactosamine  (lysosome)
   Genes: HEXD

18705. MAR07507_EXP_7, EC 3.2.1.35, 3.2.1.52
   chondroitin sulfate A (GalNAc4S-GlcA), degradation product 4 + H2O → chondroitin sulfate A (GalNAc4S-GlcA), degradation product 5 + N-acetylgalactosamine  (lysosome)
   Genes: HYAL3

18706. MAR07507_EXP_8, EC 3.2.1.35, 3.2.1.52
   chondroitin sulfate A (GalNAc4S-GlcA), degradation product 4 + H2O → chondroitin sulfate A (GalNAc4S-GlcA), degradation product 5 + N-acetylgalactosamine  (lysosome)
   Genes: HEXA

18707. MAR07505_EXP_2, EC 3.2.1.31
   chondroitin sulfate A (GalNAc4S-GlcA), degradation product 2 + H2O → chondroitin sulfate A (GalNAc4S-GlcA), degradation product 3 + glucuronate  (lysosome)
   Genes: GUSB

18708. MAR07504_EXP_2, EC 3.2.1.52
   chondroitin sulfate A (GalNAc4S-GlcA), degradation product 1 + H2O → chondroitin sulfate A (GalNAc4S-GlcA), degradation product 2 + N-acetylgalactosamine  (lysosome)
   Genes: HEXD

18709. MAR07504_EXP_3, EC 3.2.1.52
   chondroitin sulfate A (GalNAc4S-GlcA), degradation product 1 + H2O → chondroitin sulfate A (GalNAc4S-GlcA), degradation product 2 + N-acetylgalactosamine  (lysosome)
   Genes: HEXA

18710. MAR07503_EXP_1, EC 3.2.1.35, 3.2.1.52
   chondroitin sulfate A (GalNAc4S-GlcA), free chain + 2 H2O → chondroitin sulfate A (GalNAc4S-GlcA), degradation product 2 + H+ + N-acetylgalactosamine + sulfate  (lysosome)
   Genes: HEXB

18711. MAR07503_EXP_2, EC 3.2.1.35, 3.2.1.52
   chondroitin sulfate A (GalNAc4S-GlcA), free chain + 2 H2O → chondroitin sulfate A (GalNAc4S-GlcA), degradation product 2 + H+ + N-acetylgalactosamine + sulfate  (lysosome)
   Genes: HYAL2

18712. MAR07503_EXP_3, EC 3.2.1.35, 3.2.1.52
   chondroitin sulfate A (GalNAc4S-GlcA), free chain + 2 H2O → chondroitin sulfate A (GalNAc4S-GlcA), degradation product 2 + H+ + N-acetylgalactosamine + sulfate  (lysosome)
   Genes: HYAL4

18713. MAR07503_EXP_4, EC 3.2.1.35, 3.2.1.52
   chondroitin sulfate A (GalNAc4S-GlcA), free chain + 2 H2O → chondroitin sulfate A (GalNAc4S-GlcA), degradation product 2 + H+ + N-acetylgalactosamine + sulfate  (lysosome)
   Genes: SPAM1

18714. MAR07503_EXP_5, EC 3.2.1.35, 3.2.1.52
   chondroitin sulfate A (GalNAc4S-GlcA), free chain + 2 H2O → chondroitin sulfate A (GalNAc4S-GlcA), degradation product 2 + H+ + N-acetylgalactosamine + sulfate  (lysosome)
   Genes: HYAL1

18715. MAR07503_EXP_6, EC 3.2.1.35, 3.2.1.52
   chondroitin sulfate A (GalNAc4S-GlcA), free chain + 2 H2O → chondroitin sulfate A (GalNAc4S-GlcA), degradation product 2 + H+ + N-acetylgalactosamine + sulfate  (lysosome)
   Genes: HEXD

18716. MAR07503_EXP_7, EC 3.2.1.35, 3.2.1.52
   chondroitin sulfate A (GalNAc4S-GlcA), free chain + 2 H2O → chondroitin sulfate A (GalNAc4S-GlcA), degradation product 2 + H+ + N-acetylgalactosamine + sulfate  (lysosome)
   Genes: HYAL3

18717. MAR07503_EXP_8, EC 3.2.1.35, 3.2.1.52
   chondroitin sulfate A (GalNAc4S-GlcA), free chain + 2 H2O → chondroitin sulfate A (GalNAc4S-GlcA), degradation product 2 + H+ + N-acetylgalactosamine + sulfate  (lysosome)
   Genes: HEXA

18718. MAR07513
   chondroitin sulfate B - dermatan sulfate (IdoA2S-GalNAc4S) proteoglycan + H2O → [protein]-L-serine + chondroitin sulfate B - dermatan sulfate (IdoA2S-GalNAc4S), free chain  (lysosome)

18719. MAR07514, EC 3.1.6.12
   chondroitin sulfate B - dermatan sulfate (IdoA2S-GalNAc4S), free chain + H2O → chondroitin sulfate B - dermatan sulfate (IdoA2S-GalNAc4S), degradation product 1 + H+ + sulfate  (lysosome)
   Genes: ARSB

18720. MAR07516_EXP_1, EC 3.2.1.52
   chondroitin sulfate B - dermatan sulfate (IdoA2S-GalNAc4S), degradation product 1 + H2O → chondroitin sulfate B - dermatan sulfate (IdoA2S-GalNAc4S), degradation product 2 + N-acetylgalactosamine  (lysosome)
   Genes: HEXB

18721. MAR07517, EC 3.1.6.13
   chondroitin sulfate B - dermatan sulfate (IdoA2S-GalNAc4S), degradation product 2 + H2O → chondroitin sulfate B - dermatan sulfate (IdoA2S-GalNAc4S), degradation product 3 + H+ + sulfate  (lysosome)
   Genes: IDS

18722. MAR07518, EC 3.2.1.76
   chondroitin sulfate B - dermatan sulfate (IdoA2S-GalNAc4S), degradation product 3 + H2O → chondroitin sulfate A (GalNAc4S-GlcA), degradation product 3 + L-iduronic acid  (lysosome)
   Genes: IDUA

18723. MAR07516_EXP_2, EC 3.2.1.52
   chondroitin sulfate B - dermatan sulfate (IdoA2S-GalNAc4S), degradation product 1 + H2O → chondroitin sulfate B - dermatan sulfate (IdoA2S-GalNAc4S), degradation product 2 + N-acetylgalactosamine  (lysosome)
   Genes: HEXD

18724. MAR07516_EXP_3, EC 3.2.1.52
   chondroitin sulfate B - dermatan sulfate (IdoA2S-GalNAc4S), degradation product 1 + H2O → chondroitin sulfate B - dermatan sulfate (IdoA2S-GalNAc4S), degradation product 2 + N-acetylgalactosamine  (lysosome)
   Genes: HEXA

18725. MAR07515_EXP_1, EC 3.2.1.35, 3.2.1.52
   chondroitin sulfate B - dermatan sulfate (IdoA2S-GalNAc4S), free chain + 2 H2O → chondroitin sulfate B - dermatan sulfate (IdoA2S-GalNAc4S), degradation product 2 + H+ + N-acetylgalactosamine + sulfate  (lysosome)
   Genes: HEXB

18726. MAR07515_EXP_2, EC 3.2.1.35, 3.2.1.52
   chondroitin sulfate B - dermatan sulfate (IdoA2S-GalNAc4S), free chain + 2 H2O → chondroitin sulfate B - dermatan sulfate (IdoA2S-GalNAc4S), degradation product 2 + H+ + N-acetylgalactosamine + sulfate  (lysosome)
   Genes: HYAL2

18727. MAR07515_EXP_3, EC 3.2.1.35, 3.2.1.52
   chondroitin sulfate B - dermatan sulfate (IdoA2S-GalNAc4S), free chain + 2 H2O → chondroitin sulfate B - dermatan sulfate (IdoA2S-GalNAc4S), degradation product 2 + H+ + N-acetylgalactosamine + sulfate  (lysosome)
   Genes: HYAL4

18728. MAR07515_EXP_4, EC 3.2.1.35, 3.2.1.52
   chondroitin sulfate B - dermatan sulfate (IdoA2S-GalNAc4S), free chain + 2 H2O → chondroitin sulfate B - dermatan sulfate (IdoA2S-GalNAc4S), degradation product 2 + H+ + N-acetylgalactosamine + sulfate  (lysosome)
   Genes: SPAM1

18729. MAR07515_EXP_5, EC 3.2.1.35, 3.2.1.52
   chondroitin sulfate B - dermatan sulfate (IdoA2S-GalNAc4S), free chain + 2 H2O → chondroitin sulfate B - dermatan sulfate (IdoA2S-GalNAc4S), degradation product 2 + H+ + N-acetylgalactosamine + sulfate  (lysosome)
   Genes: HYAL1

18730. MAR07515_EXP_6, EC 3.2.1.35, 3.2.1.52
   chondroitin sulfate B - dermatan sulfate (IdoA2S-GalNAc4S), free chain + 2 H2O → chondroitin sulfate B - dermatan sulfate (IdoA2S-GalNAc4S), degradation product 2 + H+ + N-acetylgalactosamine + sulfate  (lysosome)
   Genes: HEXD

18731. MAR07515_EXP_7, EC 3.2.1.35, 3.2.1.52
   chondroitin sulfate B - dermatan sulfate (IdoA2S-GalNAc4S), free chain + 2 H2O → chondroitin sulfate B - dermatan sulfate (IdoA2S-GalNAc4S), degradation product 2 + H+ + N-acetylgalactosamine + sulfate  (lysosome)
   Genes: HYAL3

18732. MAR07515_EXP_8, EC 3.2.1.35, 3.2.1.52
   chondroitin sulfate B - dermatan sulfate (IdoA2S-GalNAc4S), free chain + 2 H2O → chondroitin sulfate B - dermatan sulfate (IdoA2S-GalNAc4S), degradation product 2 + H+ + N-acetylgalactosamine + sulfate  (lysosome)
   Genes: HEXA

18733. MAR07525
   chondroitin sulfate C (GalNAc6S-GlcA) proteoglycan + H2O → [protein]-L-serine + chondroitin sulfate C (GalNAc6S-GlcA), free chain  (lysosome)

18734. MAR07526, EC 3.1.6.4, 3.2.1.18, 3.2.1.23, 3.4.16.5
   chondroitin sulfate C (GalNAc6S-GlcA), free chain + H2O → chondroitin sulfate C (GalNAc6S-GlcA), degradation product 1 + H+ + sulfate  (lysosome)
   Genes: CTSA and GALNS and GLB1 and NEU1

18735. MAR07528_EXP_1, EC 3.2.1.52
   chondroitin sulfate C (GalNAc6S-GlcA), degradation product 1 + H2O → chondroitin sulfate C (GalNAc6S-GlcA), degradation product 2 + N-acetylgalactosamine  (lysosome)
   Genes: HEXB

18736. MAR07529_EXP_1, EC 3.2.1.31
   chondroitin sulfate C (GalNAc6S-GlcA), degradation product 2 + H2O → chondroitin sulfate C (GalNAc6S-GlcA), degradation product 3 + glucuronate  (lysosome)
   Genes: KL

18737. MAR07530, EC 3.1.6.4, 3.2.1.18, 3.2.1.23, 3.4.16.5
   chondroitin sulfate C (GalNAc6S-GlcA), degradation product 3 + H2O → chondroitin sulfate C (GalNAc6S-GlcA), degradation product 4 + H+ + sulfate  (lysosome)
   Genes: CTSA and GALNS and GLB1 and NEU1

18738. MAR07532_EXP_1, EC 3.2.1.52
   chondroitin sulfate C (GalNAc6S-GlcA), degradation product 4 + H2O → chondroitin sulfate C (GalNAc6S-GlcA), degradation product 5 + N-acetylgalactosamine  (lysosome)
   Genes: HEXB

18739. MAR07533
   chondroitin sulfate C (GalNAc6S-GlcA), degradation product 5 + 4 H2O → D-xylose + 2 galactose + glucuronate + H+ + sulfate  (lysosome)

18740. MAR07532_EXP_2, EC 3.2.1.52
   chondroitin sulfate C (GalNAc6S-GlcA), degradation product 4 + H2O → chondroitin sulfate C (GalNAc6S-GlcA), degradation product 5 + N-acetylgalactosamine  (lysosome)
   Genes: HEXD

18741. MAR07532_EXP_3, EC 3.2.1.52
   chondroitin sulfate C (GalNAc6S-GlcA), degradation product 4 + H2O → chondroitin sulfate C (GalNAc6S-GlcA), degradation product 5 + N-acetylgalactosamine  (lysosome)
   Genes: HEXA

18742. MAR07531_EXP_1, EC 3.2.1.52
   chondroitin sulfate C (GalNAc6S-GlcA), degradation product 3 + 2 H2O → chondroitin sulfate C (GalNAc6S-GlcA), degradation product 5 + H+ + N-acetylgalactosamine + sulfate  (lysosome)
   Genes: HEXB

18743. MAR07531_EXP_2, EC 3.2.1.52
   chondroitin sulfate C (GalNAc6S-GlcA), degradation product 3 + 2 H2O → chondroitin sulfate C (GalNAc6S-GlcA), degradation product 5 + H+ + N-acetylgalactosamine + sulfate  (lysosome)
   Genes: HEXD

18744. MAR07531_EXP_3, EC 3.2.1.52
   chondroitin sulfate C (GalNAc6S-GlcA), degradation product 3 + 2 H2O → chondroitin sulfate C (GalNAc6S-GlcA), degradation product 5 + H+ + N-acetylgalactosamine + sulfate  (lysosome)
   Genes: HEXA

18745. MAR07529_EXP_2, EC 3.2.1.31
   chondroitin sulfate C (GalNAc6S-GlcA), degradation product 2 + H2O → chondroitin sulfate C (GalNAc6S-GlcA), degradation product 3 + glucuronate  (lysosome)
   Genes: GUSB

18746. MAR07528_EXP_2, EC 3.2.1.52
   chondroitin sulfate C (GalNAc6S-GlcA), degradation product 1 + H2O → chondroitin sulfate C (GalNAc6S-GlcA), degradation product 2 + N-acetylgalactosamine  (lysosome)
   Genes: HEXD

18747. MAR07528_EXP_3, EC 3.2.1.52
   chondroitin sulfate C (GalNAc6S-GlcA), degradation product 1 + H2O → chondroitin sulfate C (GalNAc6S-GlcA), degradation product 2 + N-acetylgalactosamine  (lysosome)
   Genes: HEXA

18748. MAR07527_EXP_1, EC 3.2.1.52
   chondroitin sulfate C (GalNAc6S-GlcA), free chain + 2 H2O → chondroitin sulfate C (GalNAc6S-GlcA), degradation product 2 + H+ + N-acetylgalactosamine + sulfate  (lysosome)
   Genes: HEXB

18749. MAR07527_EXP_2, EC 3.2.1.52
   chondroitin sulfate C (GalNAc6S-GlcA), free chain + 2 H2O → chondroitin sulfate C (GalNAc6S-GlcA), degradation product 2 + H+ + N-acetylgalactosamine + sulfate  (lysosome)
   Genes: HEXD

18750. MAR07527_EXP_3, EC 3.2.1.52
   chondroitin sulfate C (GalNAc6S-GlcA), free chain + 2 H2O → chondroitin sulfate C (GalNAc6S-GlcA), degradation product 2 + H+ + N-acetylgalactosamine + sulfate  (lysosome)
   Genes: HEXA

18751. MAR07541
   chondroitin sulfate D (GlcNAc6S-GlcA2S) proteoglycan + H2O → [protein]-L-serine + chondroitin sulfate D (GlcNAc6S-GlcA2S), free chain  (lysosome)

18752. MAR07542, EC 3.1.6.4, 3.2.1.18, 3.2.1.23, 3.4.16.5
   chondroitin sulfate D (GlcNAc6S-GlcA2S), free chain + H2O → chondroitin sulfate D (GlcNAc6S-GlcA2S), degradation product 1 + H+ + sulfate  (lysosome)
   Genes: CTSA and GALNS and GLB1 and NEU1

18753. MAR07544_EXP_1, EC 3.2.1.52
   chondroitin sulfate D (GlcNAc6S-GlcA2S), degradation product 1 + H2O → chondroitin sulfate D (GlcNAc6S-GlcA2S), degradation product 2 + N-acetylgalactosamine  (lysosome)
   Genes: HEXB

18754. MAR07545
   chondroitin sulfate D (GlcNAc6S-GlcA2S), degradation product 2 + H2O → chondroitin sulfate D (GlcNAc6S-GlcA2S), degradation product 3 + H+ + sulfate  (lysosome)

18755. MAR07546_EXP_1, EC 3.2.1.31
   chondroitin sulfate D (GlcNAc6S-GlcA2S), degradation product 3 + H2O → chondroitin sulfate D (GlcNAc6S-GlcA2S), degradation product 4 + glucuronate  (lysosome)
   Genes: KL

18756. MAR07547, EC 3.1.6.4, 3.2.1.18, 3.2.1.23, 3.4.16.5
   chondroitin sulfate D (GlcNAc6S-GlcA2S), degradation product 4 + H2O → chondroitin sulfate D (GlcNAc6S-GlcA2S), degradation product 5 + H+ + sulfate  (lysosome)
   Genes: CTSA and GALNS and GLB1 and NEU1

18757. MAR07549_EXP_1, EC 3.2.1.52
   chondroitin sulfate D (GlcNAc6S-GlcA2S), degradation product 5 + H2O → chondroitin sulfate D (GlcNAc6S-GlcA2S), degradation product 6 + N-acetylgalactosamine  (lysosome)
   Genes: HEXB

18758. MAR07550
   chondroitin sulfate D (GlcNAc6S-GlcA2S), degradation product 6 + H2O → chondroitin sulfate C (GalNAc6S-GlcA), degradation product 5 + H+ + sulfate  (lysosome)

18759. MAR07549_EXP_2, EC 3.2.1.52
   chondroitin sulfate D (GlcNAc6S-GlcA2S), degradation product 5 + H2O → chondroitin sulfate D (GlcNAc6S-GlcA2S), degradation product 6 + N-acetylgalactosamine  (lysosome)
   Genes: HEXD

18760. MAR07549_EXP_3, EC 3.2.1.52
   chondroitin sulfate D (GlcNAc6S-GlcA2S), degradation product 5 + H2O → chondroitin sulfate D (GlcNAc6S-GlcA2S), degradation product 6 + N-acetylgalactosamine  (lysosome)
   Genes: HEXA

18761. MAR07548_EXP_1, EC 3.2.1.52
   chondroitin sulfate D (GlcNAc6S-GlcA2S), degradation product 4 + 2 H2O → chondroitin sulfate D (GlcNAc6S-GlcA2S), degradation product 6 + H+ + N-acetylgalactosamine + sulfate  (lysosome)
   Genes: HEXB

18762. MAR07548_EXP_2, EC 3.2.1.52
   chondroitin sulfate D (GlcNAc6S-GlcA2S), degradation product 4 + 2 H2O → chondroitin sulfate D (GlcNAc6S-GlcA2S), degradation product 6 + H+ + N-acetylgalactosamine + sulfate  (lysosome)
   Genes: HEXD

18763. MAR07548_EXP_3, EC 3.2.1.52
   chondroitin sulfate D (GlcNAc6S-GlcA2S), degradation product 4 + 2 H2O → chondroitin sulfate D (GlcNAc6S-GlcA2S), degradation product 6 + H+ + N-acetylgalactosamine + sulfate  (lysosome)
   Genes: HEXA

18764. MAR07546_EXP_2, EC 3.2.1.31
   chondroitin sulfate D (GlcNAc6S-GlcA2S), degradation product 3 + H2O → chondroitin sulfate D (GlcNAc6S-GlcA2S), degradation product 4 + glucuronate  (lysosome)
   Genes: GUSB

18765. MAR07544_EXP_2, EC 3.2.1.52
   chondroitin sulfate D (GlcNAc6S-GlcA2S), degradation product 1 + H2O → chondroitin sulfate D (GlcNAc6S-GlcA2S), degradation product 2 + N-acetylgalactosamine  (lysosome)
   Genes: HEXD

18766. MAR07544_EXP_3, EC 3.2.1.52
   chondroitin sulfate D (GlcNAc6S-GlcA2S), degradation product 1 + H2O → chondroitin sulfate D (GlcNAc6S-GlcA2S), degradation product 2 + N-acetylgalactosamine  (lysosome)
   Genes: HEXA

18767. MAR07543_EXP_1, EC 3.2.1.52
   chondroitin sulfate D (GlcNAc6S-GlcA2S), free chain + 2 H2O → chondroitin sulfate D (GlcNAc6S-GlcA2S), degradation product 2 + H+ + N-acetylgalactosamine + sulfate  (lysosome)
   Genes: HEXB

18768. MAR07543_EXP_2, EC 3.2.1.52
   chondroitin sulfate D (GlcNAc6S-GlcA2S), free chain + 2 H2O → chondroitin sulfate D (GlcNAc6S-GlcA2S), degradation product 2 + H+ + N-acetylgalactosamine + sulfate  (lysosome)
   Genes: HEXD

18769. MAR07543_EXP_3, EC 3.2.1.52
   chondroitin sulfate D (GlcNAc6S-GlcA2S), free chain + 2 H2O → chondroitin sulfate D (GlcNAc6S-GlcA2S), degradation product 2 + H+ + N-acetylgalactosamine + sulfate  (lysosome)
   Genes: HEXA

18770. MAR07557
   chondroitin sulfate E (GalNAc4,6diS-GlcA) proteoglycan + H2O → [protein]-L-serine + chondroitin sulfate E (GalNAc4,6diS-GlcA), free chain  (lysosome)

18771. MAR07558, EC 3.1.6.12
   chondroitin sulfate E (GalNAc4,6diS-GlcA), free chain + H2O → chondroitin sulfate E (GalNAc4,6diS-GlcA), degradation product 1 + H+ + sulfate  (lysosome)
   Genes: ARSB

18772. MAR07560, EC 3.1.6.4, 3.2.1.18, 3.2.1.23, 3.4.16.5
   chondroitin sulfate E (GalNAc4,6diS-GlcA), degradation product 1 + H2O → chondroitin sulfate E (GalNAc4,6diS-GlcA), degradation product 2 + H+ + sulfate  (lysosome)
   Genes: CTSA and GALNS and GLB1 and NEU1

18773. MAR07561_EXP_1, EC 3.2.1.52
   chondroitin sulfate E (GalNAc4,6diS-GlcA), degradation product 2 + H2O → chondroitin sulfate E (GalNAc4,6diS-GlcA), degradation product 3 + N-acetylgalactosamine  (lysosome)
   Genes: HEXB

18774. MAR07562_EXP_1, EC 3.2.1.31
   chondroitin sulfate E (GalNAc4,6diS-GlcA), degradation product 3 + H2O → chondroitin sulfate E (GalNAc4,6diS-GlcA), degradation product 4 + glucuronate  (lysosome)
   Genes: KL

18775. MAR07563_EXP_1, EC 3.2.1.52
   chondroitin sulfate E (GalNAc4,6diS-GlcA), degradation product 4 + 3 H2O → chondroitin sulfate E (GalNAc4,6diS-GlcA), degradation product 7 + 2 H+ + N-acetylgalactosamine + 2 sulfate  (lysosome)
   Genes: HEXB

18776. MAR07567
   chondroitin sulfate E (GalNAc4,6diS-GlcA), degradation product 7 + 5 H2O → D-xylose + 2 galactose + glucuronate + 2 H+ + 2 sulfate  (lysosome)

18777. MAR07563_EXP_2, EC 3.2.1.52
   chondroitin sulfate E (GalNAc4,6diS-GlcA), degradation product 4 + 3 H2O → chondroitin sulfate E (GalNAc4,6diS-GlcA), degradation product 7 + 2 H+ + N-acetylgalactosamine + 2 sulfate  (lysosome)
   Genes: HEXD

18778. MAR07563_EXP_3, EC 3.2.1.52
   chondroitin sulfate E (GalNAc4,6diS-GlcA), degradation product 4 + 3 H2O → chondroitin sulfate E (GalNAc4,6diS-GlcA), degradation product 7 + 2 H+ + N-acetylgalactosamine + 2 sulfate  (lysosome)
   Genes: HEXA

18779. MAR07564, EC 3.1.6.12
   chondroitin sulfate E (GalNAc4,6diS-GlcA), degradation product 4 + H2O → chondroitin sulfate E (GalNAc4,6diS-GlcA), degradation product 5 + H+ + sulfate  (lysosome)
   Genes: ARSB

18780. MAR07565_EXP_1, EC 3.4.16.5, 3.2.1.35, 3.1.6.4, 3.2.1.23
   chondroitin sulfate E (GalNAc4,6diS-GlcA), degradation product 5 + H2O → chondroitin sulfate E (GalNAc4,6diS-GlcA), degradation product 6 + H+ + sulfate  (lysosome)
   Genes: CTSA

18781. MAR07566_EXP_1, EC 3.2.1.52
   chondroitin sulfate E (GalNAc4,6diS-GlcA), degradation product 6 + H2O → chondroitin sulfate E (GalNAc4,6diS-GlcA), degradation product 7 + N-acetylgalactosamine  (lysosome)
   Genes: HEXB

18782. MAR07566_EXP_2, EC 3.2.1.52
   chondroitin sulfate E (GalNAc4,6diS-GlcA), degradation product 6 + H2O → chondroitin sulfate E (GalNAc4,6diS-GlcA), degradation product 7 + N-acetylgalactosamine  (lysosome)
   Genes: HEXD

18783. MAR07566_EXP_3, EC 3.2.1.52
   chondroitin sulfate E (GalNAc4,6diS-GlcA), degradation product 6 + H2O → chondroitin sulfate E (GalNAc4,6diS-GlcA), degradation product 7 + N-acetylgalactosamine  (lysosome)
   Genes: HEXA

18784. MAR07565_EXP_2, EC 3.4.16.5, 3.2.1.35, 3.1.6.4, 3.2.1.23
   chondroitin sulfate E (GalNAc4,6diS-GlcA), degradation product 5 + H2O → chondroitin sulfate E (GalNAc4,6diS-GlcA), degradation product 6 + H+ + sulfate  (lysosome)
   Genes: HYAL2

18785. MAR07565_EXP_3, EC 3.4.16.5, 3.2.1.35, 3.1.6.4, 3.2.1.23
   chondroitin sulfate E (GalNAc4,6diS-GlcA), degradation product 5 + H2O → chondroitin sulfate E (GalNAc4,6diS-GlcA), degradation product 6 + H+ + sulfate  (lysosome)
   Genes: HYAL4

18786. MAR07565_EXP_4, EC 3.4.16.5, 3.2.1.35, 3.1.6.4, 3.2.1.23
   chondroitin sulfate E (GalNAc4,6diS-GlcA), degradation product 5 + H2O → chondroitin sulfate E (GalNAc4,6diS-GlcA), degradation product 6 + H+ + sulfate  (lysosome)
   Genes: SPAM1

18787. MAR07565_EXP_5, EC 3.4.16.5, 3.2.1.35, 3.1.6.4, 3.2.1.23
   chondroitin sulfate E (GalNAc4,6diS-GlcA), degradation product 5 + H2O → chondroitin sulfate E (GalNAc4,6diS-GlcA), degradation product 6 + H+ + sulfate  (lysosome)
   Genes: HYAL1

18788. MAR07565_EXP_6, EC 3.4.16.5, 3.2.1.35, 3.1.6.4, 3.2.1.23
   chondroitin sulfate E (GalNAc4,6diS-GlcA), degradation product 5 + H2O → chondroitin sulfate E (GalNAc4,6diS-GlcA), degradation product 6 + H+ + sulfate  (lysosome)
   Genes: GALNS

18789. MAR07565_EXP_7, EC 3.4.16.5, 3.2.1.35, 3.1.6.4, 3.2.1.23
   chondroitin sulfate E (GalNAc4,6diS-GlcA), degradation product 5 + H2O → chondroitin sulfate E (GalNAc4,6diS-GlcA), degradation product 6 + H+ + sulfate  (lysosome)
   Genes: GLB1

18790. MAR07565_EXP_8, EC 3.4.16.5, 3.2.1.35, 3.1.6.4, 3.2.1.23
   chondroitin sulfate E (GalNAc4,6diS-GlcA), degradation product 5 + H2O → chondroitin sulfate E (GalNAc4,6diS-GlcA), degradation product 6 + H+ + sulfate  (lysosome)
   Genes: HYAL3

18791. MAR07562_EXP_2, EC 3.2.1.31
   chondroitin sulfate E (GalNAc4,6diS-GlcA), degradation product 3 + H2O → chondroitin sulfate E (GalNAc4,6diS-GlcA), degradation product 4 + glucuronate  (lysosome)
   Genes: GUSB

18792. MAR07561_EXP_2, EC 3.2.1.52
   chondroitin sulfate E (GalNAc4,6diS-GlcA), degradation product 2 + H2O → chondroitin sulfate E (GalNAc4,6diS-GlcA), degradation product 3 + N-acetylgalactosamine  (lysosome)
   Genes: HEXD

18793. MAR07561_EXP_3, EC 3.2.1.52
   chondroitin sulfate E (GalNAc4,6diS-GlcA), degradation product 2 + H2O → chondroitin sulfate E (GalNAc4,6diS-GlcA), degradation product 3 + N-acetylgalactosamine  (lysosome)
   Genes: HEXA

18794. MAR07559_EXP_1, EC 3.2.1.35, 3.2.1.52
   chondroitin sulfate E (GalNAc4,6diS-GlcA), free chain + 3 H2O → chondroitin sulfate E (GalNAc4,6diS-GlcA), degradation product 3 + 2 H+ + N-acetylgalactosamine + 2 sulfate  (lysosome)
   Genes: HEXB

18795. MAR07559_EXP_2, EC 3.2.1.35, 3.2.1.52
   chondroitin sulfate E (GalNAc4,6diS-GlcA), free chain + 3 H2O → chondroitin sulfate E (GalNAc4,6diS-GlcA), degradation product 3 + 2 H+ + N-acetylgalactosamine + 2 sulfate  (lysosome)
   Genes: HYAL2

18796. MAR07559_EXP_3, EC 3.2.1.35, 3.2.1.52
   chondroitin sulfate E (GalNAc4,6diS-GlcA), free chain + 3 H2O → chondroitin sulfate E (GalNAc4,6diS-GlcA), degradation product 3 + 2 H+ + N-acetylgalactosamine + 2 sulfate  (lysosome)
   Genes: HYAL4

18797. MAR07559_EXP_4, EC 3.2.1.35, 3.2.1.52
   chondroitin sulfate E (GalNAc4,6diS-GlcA), free chain + 3 H2O → chondroitin sulfate E (GalNAc4,6diS-GlcA), degradation product 3 + 2 H+ + N-acetylgalactosamine + 2 sulfate  (lysosome)
   Genes: SPAM1

18798. MAR07559_EXP_5, EC 3.2.1.35, 3.2.1.52
   chondroitin sulfate E (GalNAc4,6diS-GlcA), free chain + 3 H2O → chondroitin sulfate E (GalNAc4,6diS-GlcA), degradation product 3 + 2 H+ + N-acetylgalactosamine + 2 sulfate  (lysosome)
   Genes: HYAL1

18799. MAR07559_EXP_6, EC 3.2.1.35, 3.2.1.52
   chondroitin sulfate E (GalNAc4,6diS-GlcA), free chain + 3 H2O → chondroitin sulfate E (GalNAc4,6diS-GlcA), degradation product 3 + 2 H+ + N-acetylgalactosamine + 2 sulfate  (lysosome)
   Genes: HEXD

18800. MAR07559_EXP_7, EC 3.2.1.35, 3.2.1.52
   chondroitin sulfate E (GalNAc4,6diS-GlcA), free chain + 3 H2O → chondroitin sulfate E (GalNAc4,6diS-GlcA), degradation product 3 + 2 H+ + N-acetylgalactosamine + 2 sulfate  (lysosome)
   Genes: HYAL3

18801. MAR07559_EXP_8, EC 3.2.1.35, 3.2.1.52
   chondroitin sulfate E (GalNAc4,6diS-GlcA), free chain + 3 H2O → chondroitin sulfate E (GalNAc4,6diS-GlcA), degradation product 3 + 2 H+ + N-acetylgalactosamine + 2 sulfate  (lysosome)
   Genes: HEXA

18802. MAR07571_EXP_1, EC 3.2.1.31
   H2O + hyaluronate → glucuronate + hyaluronan degradation product 1  (lysosome)
   Genes: KL

18803. MAR07572_EXP_1, EC 3.2.1.52
   H2O + hyaluronan degradation product 1 → hyaluronan biosynthesis, precursor 1 + N-acetylglucosamine  (lysosome)
   Genes: HEXB

18804. MAR07573
   2 H2O + hyaluronan biosynthesis, precursor 1 → glucuronate + N-acetylglucosamine  (lysosome)
   Genes: GUSB

18805. MAR07572_EXP_2, EC 3.2.1.52
   H2O + hyaluronan degradation product 1 → hyaluronan biosynthesis, precursor 1 + N-acetylglucosamine  (lysosome)
   Genes: HEXD

18806. MAR07572_EXP_3, EC 3.2.1.52
   H2O + hyaluronan degradation product 1 → hyaluronan biosynthesis, precursor 1 + N-acetylglucosamine  (lysosome)
   Genes: HEXA

18807. MAR07571_EXP_2, EC 3.2.1.31
   H2O + hyaluronate → glucuronate + hyaluronan degradation product 1  (lysosome)
   Genes: GUSB

18808. MAR07580_EXP_1, EC 3.2.1.51
   H2O + PA6 → 6-deoxy-L-galactose + de-Fuc form of  (extracellular)
   Genes: FUCA2

18809. MAR07580_EXP_2, EC 3.2.1.51
   H2O + PA6 → 6-deoxy-L-galactose + de-Fuc form of  (extracellular)
   Genes: FUCA1

18810. MAR07582_EXP_1, EC 3.2.1.51
   H2O + PA6 → 6-deoxy-L-galactose + de-Fuc form of  (lysosome)
   Genes: FUCA2

18811. MAR07574, EC 3.5.1.26
   de-Fuc form of + H2O → [protein]-L-asparagine + de-Fuc form of PA6 (wo peptide linkage)  (lysosome)
   Genes: AGA

18812. MAR07575, EC 3.2.1.96
   de-Fuc form of PA6 (wo peptide linkage) + H2O → de-Fuc, GlcNAc removed PA6 (wo peptide linkage) + N-acetylglucosamine  (lysosome)
   Genes: ENGASE

18813. MAR07576_EXP_1, EC 3.4.16.5, 3.2.1.18, 3.2.1.23
   de-Fuc, GlcNAc removed PA6 (wo peptide linkage) + 2 H2O → l2n2m2mn + 2 N-acetylneuraminate  (lysosome)
   Genes: CTSA

18814. MAR07577, EC 3.1.6.4, 3.2.1.18, 3.2.1.23, 3.4.16.5
   2 H2O + l2n2m2mn → 2 galactose + n2m2mn  (lysosome)
   Genes: CTSA and GALNS and GLB1 and NEU1

18815. MAR07578_EXP_1, EC 3.2.1.52
   2 H2O + n2m2mn → (alpha-D-mannosyl)2-beta-D-mannosyl-N-acetylglucosamine + 2 N-acetylglucosamine  (lysosome)
   Genes: HEXB

18816. MAR07578_EXP_2, EC 3.2.1.52
   2 H2O + n2m2mn → (alpha-D-mannosyl)2-beta-D-mannosyl-N-acetylglucosamine + 2 N-acetylglucosamine  (lysosome)
   Genes: HEXD

18817. MAR07578_EXP_3, EC 3.2.1.52
   2 H2O + n2m2mn → (alpha-D-mannosyl)2-beta-D-mannosyl-N-acetylglucosamine + 2 N-acetylglucosamine  (lysosome)
   Genes: HEXA

18818. MAR07576_EXP_2, EC 3.4.16.5, 3.2.1.18, 3.2.1.23
   de-Fuc, GlcNAc removed PA6 (wo peptide linkage) + 2 H2O → l2n2m2mn + 2 N-acetylneuraminate  (lysosome)
   Genes: NEU2

18819. MAR07576_EXP_3, EC 3.4.16.5, 3.2.1.18, 3.2.1.23
   de-Fuc, GlcNAc removed PA6 (wo peptide linkage) + 2 H2O → l2n2m2mn + 2 N-acetylneuraminate  (lysosome)
   Genes: NEU3

18820. MAR07576_EXP_4, EC 3.4.16.5, 3.2.1.18, 3.2.1.23
   de-Fuc, GlcNAc removed PA6 (wo peptide linkage) + 2 H2O → l2n2m2mn + 2 N-acetylneuraminate  (lysosome)
   Genes: GLB1